AGORA 1.03 Acinetobacter radioresistens NIPH 2130: Cell wall biosynthesis
Organism: Acinetobacter radioresistens NIPH 2130
34 reactions and 20 genes.

1. R07384
   CMP + 2 H+ + Plasmenylethanolamine <=> 1-Alkenyl-2-acylglycerol + CDP-ethanolamine(1-)  (cytosol)
   Genes: g.31202.CDS.1787

2. Ethanolamine ammonia-lyase, EC 4.3.1.7
   Ethanolamine => acetaldehyde + Ammonium  (cytosol)
   Genes: g.31202.CDS.2626 or g.31202.CDS.2761 or g.31202.CDS.742

3. Ethanolamine phosphorylase
   Ethanolamine + phosphate => (2-Aminoethyl)phosphonate + Hydrogen peroxide  (cytosol)
   Genes: g.31202.CDS.313

4. glucosamine-1-phosphate N-acetyltransferase, EC 2.3.1.157, 2.3.1.4
   Acetyl-CoA + D-Glucosamine 1-phosphate => N-Acetyl-D-glucosamine 1-phosphate + CoA + H+  (cytosol)
   Genes: 1217674.3.peg.1680

5. glutamine synthetase (uaaAgld), EC 6.3.1.2
   ATP + Ammonium + Undecaprenyl-diphospho-N-acetylmuramoyl-(N-acetylglucosamine)-L-alanyl-D-glutamyl-L-lysyl-D-alanyl-D-alanine => ADP + H+ + phosphate + Undecaprenyl-diphospho-N-acetylmuramoyl-(N-acetylglucosamine)-L-alanyl-D-glutaminyl-L-lysyl-D-alanyl-D-alanine  (cytosol)
   Genes: g.31202.CDS.686

6. Hexadecanoyl(palmitoyl)-glycerol-3-phosphate O-acyltransferase
   Glycerol 3-phosphate + fa6coa,Iso-C16:0 CoA Isohexadecanoyl-CoA <=> 1-hexadecanoyl-sn-glycerol 3-phosphate + CoA  (cytosol)
   Genes: g.31202.CDS.2518

7. phosphoglucosamine mutase, EC 5.4.2.10
   D-Glucosamine 1-phosphate <=> D-Glucosamine 6-phosphate  (cytosol)
   Genes: 1217674.3.peg.1737

8. Polyglycerol-phosphate alpha-glucosyltransferase
   Prenol-45n teichoic acid + 45 UDPglucose <=> 45 H+ + Prenol-45n teichoic acid-glucose substituted + 45 UDP  (cytosol)
   Genes: g.31202.CDS.1344

9. Stearoyl-glycerol-3-phosphate O-acyltransferase
   Glycerol 3-phosphate + Stearoyl-CoA (n-C18:0CoA) => 1-octadecanoyl-sn-glycerol 3-phosphate + CoA  (cytosol)
   Genes: g.31202.CDS.2518

10. Tetradecanoyl-CoA(myristoyl)-glycerol-3-phosphate O-acyltransferase
   Glycerol 3-phosphate + Tetradecanoyl-CoA (n-C14:0CoA) <=> 1-tetradecanoyl-sn-glycerol 3-phosphate + CoA  (cytosol)
   Genes: g.31202.CDS.2518

11. DTDP-4-Dehydrorhamnose 3, 5-Epimerase, EC 5.1.3.13
   dTDP-4-dehydro-6-deoxy-alpha-D-glucose(2-) => dTDP-4-dehydro-6-deoxy-L-mannose(2-)  (cytosol)
   Genes: unknown gene

12. Myristoyl-lipoteichoic acid synthesis n=24 linked glucose substituted
   Myristoyllipoteichoic acid (n=24), linked, unsubstituted + 24 UDPglucose <=> 24 H+ + Myristoyllipoteichoic acid (n=24), linked, glucose substituted + 24 UDP  (cytosol)
   Genes: g.31202.CDS.1344

13. Palmitoyl-lipoteichoic acid synthesis n=24 linked glucose substituted
   Palmitoyllipoteichoic acid (n=24), linked, unsubstituted + 24 UDPglucose <=> 24 H+ + Palmitoyllipoteichoic acid (n=24), linked, glucose substituted + 24 UDP  (cytosol)
   Genes: g.31202.CDS.1344

14. Stearoyl-lipoteichoic acsd synthesis n=24 linked glucose substituted
   Stearoyllipoteichoic acid (n=24), linked, unsubstituted + 24 UDPglucose <=> 24 H+ + Stearoyllipoteichoic acid (n=24), linked, glucose substituted + 24 UDP  (cytosol)
   Genes: g.31202.CDS.1344

15. Anteisopentadecanoyl-lipoteichoic acid synthesis n=24 linked glucose substituted
   Anteisopentadecanoyllipoteichoic acid (n=24), linked, unsubstituted + 24 UDPglucose <=> Anteisopentadecanoyllipoteichoic acid (n=24), linked, glucose substituted + 24 H+ + 24 UDP  (cytosol)
   Genes: g.31202.CDS.1344

16. Anteisoheptadecanoyl-lipoteichoic acid synthesis n=24 linked glucose substituted
   Anteisoheptadecanoyllipoteichoic acid (n=24), linked, unsubstituted + 24 UDPglucose <=> Anteisoheptadecanoyllipoteichoic acid (n=24), linked, glucose substituted + 24 H+ + 24 UDP  (cytosol)
   Genes: g.31202.CDS.1344

17. Isotetradecanoyl-lipoteichoic acid synthesis n=24 linked glucose substituted
   Isotetradecanoyllipoteichoic acid (n=24), linked, unsubstituted + 24 UDPglucose <=> 24 H+ + Isotetradecanoyllipoteichoic acid (n=24), linked, glucose substituted + 24 UDP  (cytosol)
   Genes: g.31202.CDS.1344

18. Isopentadecanoyl-lipoteichoic acid synthesis n=24 linked glucose substituted
   Isopentadecanoyllipoteichoic acid (n=24), linked, unsubstituted + 24 UDPglucose <=> 24 H+ + Isopentadecanoyllipoteichoic acid (n=24), linked, glucose substituted + 24 UDP  (cytosol)
   Genes: g.31202.CDS.1344

19. Isohexadecanoyl-lipoteichoic acid synthesis n=24 linked glucose substituted
   Isohexadecanoyllipoteichoic acid (n=24), linked, unsubstituted + 24 UDPglucose <=> 24 H+ + Isohexadecanoyllipoteichoic acid (n=24), linked, glucose substituted + 24 UDP  (cytosol)
   Genes: g.31202.CDS.1344

20. Isoheptadecanoyl-lipoteichoic acid synthesis n=24 linked glucose substituted
   Isoheptadecanoyllipoteichoic acid (n=24), linked, unsubstituted + 24 UDPglucose <=> 24 H+ + Isoheptadecanoyllipoteichoic acid (n=24), linked, glucose substituted + 24 UDP  (cytosol)
   Genes: g.31202.CDS.1344

21. UDP-N-acetylenolpyruvoylglucosamine reductase, EC 1.3.1.98
   H+ + NADPH + UDP-N-acetyl-3-O-(1-carboxyvinyl)-D-glucosamine => NADP+ + UDP-N-acetylmuramate  (cytosol)
   Genes: g.31202.CDS.2779

22. UDP-N-acetylmuramoyl-L-alanine synthetase, EC 6.3.2.8
   L-alanine + ATP + UDP-N-acetylmuramate => ADP + H+ + phosphate + UDP-N-acetylmuramoyl-L-alanine  (cytosol)
   Genes: g.31202.CDS.1547

23. UDP-N-acetylmuramoyl-L-alanyl-D-glutamate synthetase, EC 6.3.2.9
   ATP + D-Glutamate + UDP-N-acetylmuramoyl-L-alanine => ADP + H+ + phosphate + UDP-N-acetylmuramoyl-L-alanyl-D-glutamate  (cytosol)
   Genes: g.31202.CDS.1266

24. UDP-N-acetylmuramoyl-L-alanyl-D-glutamyl-meso-2,6-diaminopimelate synthetase, EC 6.3.2.13
   meso-2,6-Diaminoheptanedioate + ATP + UDP-N-acetylmuramoyl-L-alanyl-D-glutamate => ADP + H+ + phosphate + UDP-N-acetylmuramoyl-L-alanyl-D-gamma-glutamyl-meso-2,6-diaminopimelate  (cytosol)
   Genes: g.31202.CDS.1678

25. UDP-N-acetylmuramoyl-L-alanyl-D-glutamyl-meso-2,6-diaminopimeloyl-D-alanyl-D-alanine synthetase, EC 6.3.2.10
   D-Alanyl-D-alanine + ATP + UDP-N-acetylmuramoyl-L-alanyl-D-gamma-glutamyl-meso-2,6-diaminopimelate => ADP + H+ + phosphate + UDP-N-acetylmuramoyl-L-alanyl-D-glutamyl-meso-2,6-diaminopimeloyl-D-alanyl-D-alanine  (cytosol)
   Genes: g.31202.CDS.1813

26. phospho-N-acetylmuramoyl-pentapeptide-transferase (meso-2,6-diaminopimelate), EC 2.7.8.13
   Undecaprenyl phosphate + UDP-N-acetylmuramoyl-L-alanyl-D-glutamyl-meso-2,6-diaminopimeloyl-D-alanyl-D-alanine => Undecaprenyl-diphospho-N-acetylmuramoyl-L-alanyl-D-glutamyl-meso-2,6-diaminopimeloyl-D-alanyl-D-alanine + UMP  (cytosol)
   Genes: g.31202.CDS.1787

27. UDP-N-acetylglucosamine-N-acetylmuramyl-(pentapeptide)pyrophosphoryl-undecaprenol N-acetylglucosamine transferase, EC 2.4.1.227
   UDP-N-acetyl-alpha-D-glucosamine(2-) + Undecaprenyl-diphospho-N-acetylmuramoyl-L-alanyl-D-glutamyl-meso-2,6-diaminopimeloyl-D-alanyl-D-alanine => H+ + Undecaprenyl-diphospho-N-acetylmuramoyl-(N-acetylglucosamine)-L-ala-D-glu-meso-2,6-diaminopimeloyl-D-ala-D-ala + UDP  (cytosol)
   Genes: g.31202.CDS.931

28. glutamine synthetase (uaagmda), EC 6.3.1.2
   ATP + Ammonium + Undecaprenyl-diphospho-N-acetylmuramoyl-(N-acetylglucosamine)-L-ala-D-glu-meso-2,6-diaminopimeloyl-D-ala-D-ala => ADP + H+ + phosphate + Undecaprenyl-diphospho-N-acetylmuramoyl-(N-acetylglucosamine)-L-alanyl-D-glutaminyl-meso-2,6-diaminopimeloyl-D-alanyl-D-alanine  (cytosol)
   Genes: g.31202.CDS.686

29. Peptidoglycan subunit synthesis
   Peptidoglycan polymer (n-1 subunits) + H+ + Undecaprenyl-diphospho-N-acetylmuramoyl-(N-acetylglucosamine)-L-ala-D-glu-meso-2,6-diaminopimeloyl-D-ala-D-ala => Peptidoglycan polymer (n subunits) + CO2 + Undecaprenyl diphosphate  (cytosol)
   Genes: g.31202.CDS.2069 or g.31202.CDS.1304 or g.31202.CDS.1260

30. undecaprenyl-diphosphatase
   H2O + Undecaprenyl diphosphate => H+ + phosphate + Undecaprenyl phosphate  (cytosol)
   Genes: g.31202.CDS.2680

31. phospho-N-acetylmuramoyl-pentapeptide-transferase (gamma-glutamate), EC 2.7.8.13
   UDP-N-acetylmuramoyl-L-alanyl-gamma-D-glutamyl-L-lysyl-D-alanyl-D-alanine + Undecaprenyl phosphate => Undecaprenyl-diphospho-N-acetylmuramoyl-L-alanyl-gamma-D-glutamyl-L-lysyl-D-alanyl-D-alanine + UMP  (cytosol)
   Genes: g.31202.CDS.1787

32. UDP-N-acetylglucosamine-N-acetylmuramyl-(pentapeptide)pyrophosphoryl-undecaprenol N-acetylglucosamine transferase, EC 2.4.1.227
   Undecaprenyl-diphospho-N-acetylmuramoyl-L-alanyl-gamma-D-glutamyl-L-lysyl-D-alanyl-D-alanine + UDP-N-acetyl-alpha-D-glucosamine(2-) => H+ + Undecaprenyl-diphospho-N-acetylmuramoyl-(N-acetylglucosamine)-L-alanyl-gamma-D-glutamyl-L-lysyl-D-alanyl-D-alanine + UDP  (cytosol)
   Genes: g.31202.CDS.931

33. glutamine synthetase (uaaGgla), EC 6.3.1.2, 6.3.5.-
   ATP + Ammonium + Undecaprenyl-diphospho-N-acetylmuramoyl-(N-acetylglucosamine)-L-alanyl-gamma-D-glutamyl-L-lysyl-D-alanyl-D-alanine => ADP + H+ + phosphate + Undecaprenyl-diphospho-N-acetylmuramoyl-(N-acetylglucosamine)-L-alanyl-D-isoglutaminyl-L-lysyl-D-alanyl-D-alanine  (cytosol)
   Genes: g.31202.CDS.686

34. Undecaprenyl diphosphate synthase, EC 2.5.1, 2.5.1.31, 2.5.1.
   Farnesyl diphosphate + 8 Isopentenyl diphosphate => 8 Diphosphate + Undecaprenyl diphosphate  (cytosol)
   Genes: unknown gene